N-Glycan biosynthesis in Arabidopsis thaliana
Subsystem of Model Exported from COBRA Toolbox (sysbiolux/ISB705MetabolicNetworkModeling), a genome-scale metabolic model of Arabidopsis thaliana. It holds 21 reactions and 43 genes.

1. dehydrodolichyl diphosphate synthase / DEDOL-PP synthase (DPS) (R05555_c), EC 2.5.1.-, 2.5.1.31
   Isopentenyl diphosphate + trans,trans-Farnesyl diphosphate ⇌ Pyrophosphate_c + trans,trans,cis-Geranylgeranyl diphosphate  (unknownCompartment3)
   Genes: SPS2 or ABC4 or SPS1 or CPT or COS1 or COX10 or cPT4

2. geranylgeranyl transferase type II beta subunit, putative / RAB geranylgeranyltransferase beta subunit, putative (R05556_c), EC 2.5.1.-
   Isopentenyl diphosphate + trans,trans,cis-Geranylgeranyl diphosphate ⇌ Dehydrodolichol diphosphate + Pyrophosphate_c  (unknownCompartment3)
   Genes: SPS2 or ABC4 or SPS1 or COS1 or COX10

3. glycoside hydrolase family 47 protein (R05982_c), EC 3.2.1.113
   G00011 + 4 H2O_c ⇌ 4 D-Mannose + G00012  (unknownCompartment3)
   Genes: MNS3

4. alpha-1,3-mannosyl-glycoprotein beta-1,2-N-acetylglucosaminyltransferase, putative (R05983_c), EC 2.4.1.101
   G00012 + UDP-N-acetyl-D-glucosamine ⇌ G00013 + UDP  (unknownCompartment3)
   Genes: CGL1

5. glycosyl hydrolase family 38 (alpha-mannosidase) (R05984_c), EC 3.2.1.114
   G00013 + 2 H2O_c → 2 D-Mannose + G00014  (unknownCompartment3)
   Genes: GMII

6. glycosyl transferase family 1 protein (R06128_c), EC 2.4.1.131
   G10526 + GDP-D-mannose → G00006 + GDP  (unknownCompartment3)

7. alpha-1,3-mannosyltransferase (R06258_c), EC 2.4.1.-
   Dolichyl phosphate D-mannose + G00006 → Dolichyl phosphate + G10595  (unknownCompartment3)
   Genes: CALS1 or AT1G11880 or COBRAProtein443 or FUT6 or EBS3 or EBS1 or FUT13 or AT1G78800 or FUT2 or CALS5 or FUT10 or FUT5 or LEW3 or AT2G44660 or GAUT9 or QUA1 or SQD2 or ALG10 or AT5G14850 or PNT1 or AT5G38460

8. glycosyl transferase family 2 protein (R01005_c), EC 2.4.1.117
   Dolichyl phosphate + UDP-glucose ⇌ Dolichyl beta-D-glucosyl phosphate + UDP  (unknownCompartment3)
   Genes: AT2G39630

9. dolichyl-phosphate beta-D-mannosyltransferase, putative / dolichol-phosphate mannosyltransferase, putative / mannose-P-dolichol synthase, putative (R01009_c), EC 2.4.1.83
   Dolichyl phosphate + GDP-mannose → Dolichyl phosphate D-mannose + GDP  (unknownCompartment3)
   Genes: DPMS1

10. curculin-like (mannose-binding) lectin family protein (R06259_c), EC 2.4.1.-
   Dolichyl phosphate D-mannose + G10595 → Dolichyl phosphate + G10596  (unknownCompartment3)
   Genes: CALS1 or AT1G11880 or COBRAProtein443 or FUT6 or EBS3 or EBS1 or FUT13 or AT1G78800 or FUT2 or CALS5 or FUT10 or FUT5 or LEW3 or AT2G44660 or GAUT9 or QUA1 or SQD2 or ALG10 or AT5G14850 or PNT1 or AT5G38460

11. UDP-GlcNAc:dolichol phosphate N-acetylglucosamine-1-phosphate transferase (R05969_c), EC 2.7.8.15
   Dolichyl phosphate + UDP-N-acetyl-D-glucosamine → N-Acetyl-D-glucosaminyldiphosphodolichol + UMP  (unknownCompartment3)
   Genes: GPT or AT3G57220

12. glycosyltransferase family protein 28 (R05970N_c), EC 2.4.1.141
   N-Acetyl-D-glucosaminyldiphosphodolichol + UDP-N-acetyl-D-glucosamine → N,N'-Chitobiosyldiphosphodolichol + UDP  (unknownCompartment3)
   Genes: AT4G16710 or AT4G18230

13. glycosyl transferase family 1 protein (R05972N_c), EC 2.4.1.142
   GDP-D-mannose + N,N'-Chitobiosyldiphosphodolichol → G00003 + GDP  (unknownCompartment3)
   Genes: AT1G16570

14. glycosyl transferase family 1 protein (R05973_c), EC 2.4.1.132
   G00003 + GDP-D-mannose → G00004 + GDP  (unknownCompartment3)
   Genes: AT1G78800

15. curculin-like (mannose-binding) lectin family protein (R06261_c), EC 2.4.1.-
   Dolichyl phosphate D-mannose + G10597 → Dolichyl phosphate + G00007  (unknownCompartment3)
   Genes: CALS1 or AT1G11880 or COBRAProtein443 or FUT6 or EBS3 or EBS1 or FUT13 or AT1G78800 or FUT2 or CALS5 or FUT10 or FUT5 or LEW3 or AT2G44660 or GAUT9 or QUA1 or SQD2 or ALG10 or AT5G14850 or PNT1 or AT5G38460

16. ALG6, ALG8 glycosyltransferase family (R06262_c), EC 2.4.1.-
   Dolichyl D-glucosyl phosphate + G00007 → Dolichyl phosphate + G10598  (unknownCompartment3)
   Genes: CALS1 or AT1G11880 or COBRAProtein443 or FUT6 or EBS3 or EBS1 or FUT13 or AT1G78800 or FUT2 or CALS5 or FUT10 or FUT5 or LEW3 or AT2G44660 or GAUT9 or QUA1 or SQD2 or ALG10 or AT5G14850 or PNT1 or AT5G38460

17. ALG6, ALG8 glycosyltransferase family protein (R06263_c), EC 2.4.1.-
   Dolichyl D-glucosyl phosphate + G10598 → Dolichyl phosphate + G10599  (unknownCompartment3)
   Genes: CALS1 or AT1G11880 or COBRAProtein443 or FUT6 or EBS3 or EBS1 or FUT13 or AT1G78800 or FUT2 or CALS5 or FUT10 or FUT5 or LEW3 or AT2G44660 or GAUT9 or QUA1 or SQD2 or ALG10 or AT5G14850 or PNT1 or AT5G38460

18. expressed protein (R06264_c), EC 2.4.1.-
   Dolichyl D-glucosyl phosphate + G10599 → Dolichyl phosphate + G00008  (unknownCompartment3)
   Genes: CALS1 or AT1G11880 or COBRAProtein443 or FUT6 or EBS3 or EBS1 or FUT13 or AT1G78800 or FUT2 or CALS5 or FUT10 or FUT5 or LEW3 or AT2G44660 or GAUT9 or QUA1 or SQD2 or ALG10 or AT5G14850 or PNT1 or AT5G38460

19. ribophorin I family protein (R05976_c), EC 2.4.1.119
   G00008 + Protein asparagine → Dolichyl diphosphate + G00009  (unknownCompartment3)
   Genes: ATDAD1 or AT1G76400 or DGL1

20. phosphatidic acid phosphatase (PAP2)-related (R01004_c), EC 3.6.1.43
   Dolichyl diphosphate + H2O_c → Dolichyl phosphate + Orthophosphate_c  (unknownCompartment3)
   Genes: LPPgamma

21. alpha-glucosidase, putative (R05979_c), EC 3.2.1.106
   G00009 + H2O_c → D-Glucose + G00171  (unknownCompartment3)
   Genes: AT1G24320

Genes: LPPgamma, AT2G39630, DPMS1, SPS2, ABC4, SPS1, CPT, COS1, COX10, cPT4, GPT, AT3G57220, AT4G16710, AT4G18230, AT1G16570, AT1G78800, ATDAD1, AT1G76400, DGL1, AT1G24320, MNS3, CGL1, GMII, CALS1, AT1G11880, COBRAProtein443, FUT6, EBS3, EBS1, FUT13, FUT2, CALS5, FUT10, FUT5, LEW3, AT2G44660, GAUT9, QUA1, SQD2, ALG10, AT5G14850, PNT1, AT5G38460